Phosphatidylcholine Biosynthesis PC(24:1(15Z)/22:2(13Z,16Z)) (SMP0015049, PW015920)

Organism: Homo sapiens
Category: Metabolite Pathway / Metabolic

Description
Phosphatidylcholines (PC) are a class of phospholipids that incorporate a phosphocholine headgroup into a diacylglycerol backbone. They are the most abundant phospholipid in eukaryotic cell membranes and has both structural and signalling roles. In eukaryotes, there exist two phosphatidylcholine biosynthesis pathways: the Kennedy pathway and the methylation pathway. The Kennedy pathway begins with the direct phosphorylation of free choline into phosphocholine followed by conversion into CDP-choline and subsequently phosphatidylcholine. It is the major synthesis route in animals. The methylation pathway involves the 3 successive methylations of phosphatidylethanolamine to form phosphatidylcholine. The first reaction of the Kennedy pathway involves the cytosol-localized enzyme choline/ethanolamine kinase catalyzing the conversion of choline into phosphocholine. Second, choline-phosphate cytidylyltransferase, localized to the endoplasmic reticulum membrane, catalyzes the conversion of phosphocholine to CDP-choline. Last, choline/ethanolaminephosphotransferase catalyzes phosphatidylcholine biosynthesis from CDP-choline. It requires either magnesium or manganese ions as cofactors. A parallel Kennedy pathway forms phosphatidylethanolamine from ethanolamine - the only difference being a different enzyme, ethanolamine-phosphate cytidylyltransferase, catalyzing the second step. Phosphatidylethanolamine is also synthesized from phosphatidylserine in the mitochondrial membrane by phosphatidylserine decarboxylase. Phosphatidylethanolamine funnels into the methylation pathway in which phosphatidylethanolamine N-methyltransferase (PEMT) then catalyzes three sequential N-methylation steps to convert phosphatidylethanolamine to phosphatidylcholine. PEMT uses S-adenosyl-L-methionine as a methyl donor.

Reactions and transport
1. PS(24:1(15Z)/22:2(13Z,16Z)) => Carbon dioxide + PE(24:1(15Z)/22:2(13Z,16Z)); catalysed by Phosphatidylserine decarboxylase proenzyme (PISD)
2. PE(24:1(15Z)/22:2(13Z,16Z)) + S-Adenosylmethionine => S-Adenosylhomocysteine + PE-NMe(24:1(15Z)/22:2(13Z,16Z)); catalysed by Phosphatidylethanolamine N-methyltransferase (PEMT)
3. PE-NMe(24:1(15Z)/22:2(13Z,16Z)) + S-Adenosylmethionine => S-Adenosylhomocysteine + PE-NMe2(24:1(15Z)/22:2(13Z,16Z)); catalysed by Phosphatidylethanolamine N-methyltransferase (PEMT); EC 2.1.1.71
4. PE-NMe2(24:1(15Z)/22:2(13Z,16Z)) + S-Adenosylmethionine => S-Adenosylhomocysteine + PC(24:1(15Z)/22:2(13Z,16Z)); catalysed by Phosphatidylethanolamine N-methyltransferase (PEMT); EC 2.1.1.71
5. Ethanolamine + Adenosine triphosphate => Adenosine diphosphate + Hydrogen Ion + O-Phosphoethanolamine; catalysed by Choline kinase alpha (CHKA); EC 2.7.1.82
6. Cytidine triphosphate + O-Phosphoethanolamine => CDP-Ethanolamine + Pyrophosphate; catalysed by Ethanolamine-phosphate cytidylyltransferase (PCYT2); EC 2.7.7.14
7. DG(24:1(15Z)/22:2(13Z,16Z)/0:0) + CDP-Ethanolamine => Cytidine monophosphate + PE(24:1(15Z)/22:2(13Z,16Z)); catalysed by Choline/ethanolaminephosphotransferase 1 (CEPT1)
8. Choline + Adenosine triphosphate => Adenosine diphosphate + Phosphorylcholine; catalysed by Choline kinase alpha (CHKA)
9. Cytidine triphosphate + Phosphorylcholine => CDP-Choline + Pyrophosphate; catalysed by Choline-phosphate cytidylyltransferase A (PCYT1A); EC 2.7.7.15
10. DG(24:1(15Z)/22:2(13Z,16Z)/0:0) + CDP-Choline => Cytidine monophosphate + Hydrogen Ion + PC(24:1(15Z)/22:2(13Z,16Z)); catalysed by Choline/ethanolaminephosphotransferase 1 (CEPT1)

Proteins
Phosphatidylethanolamine N-methyltransferase (PEMT, Q9UBM1); Phosphatidylserine decarboxylase proenzyme (PISD, Q9UG56); Ethanolamine-phosphate cytidylyltransferase (PCYT2, Q99447); Choline/ethanolaminephosphotransferase 1 (CEPT1, Q9Y6K0); Choline kinase alpha (CHKA, P35790); Choline-phosphate cytidylyltransferase A (PCYT1A, P49585)

Metabolites
Adenosine diphosphate; Adenosine triphosphate; CDP-Choline; CDP-Ethanolamine; Carbon dioxide; Choline; Cytidine monophosphate; Cytidine triphosphate; DG(24:1(15Z)/22:2(13Z,16Z)/0:0); Ethanolamine; Hydrogen Ion; O-Phosphoethanolamine; PC(24:1(15Z)/22:2(13Z,16Z)); PE(24:1(15Z)/22:2(13Z,16Z)); PE-NMe(24:1(15Z)/22:2(13Z,16Z)); PE-NMe2(24:1(15Z)/22:2(13Z,16Z)); PS(24:1(15Z)/22:2(13Z,16Z)); Phosphorylcholine; Pyrophosphate; S-Adenosylhomocysteine; S-Adenosylmethionine

References
PMID 19915674, PMID 22791820, PMID 10893425, PMID 24387990, PMID 24387991, PMID 7918629, PMID 9083101, PMID 14702039